A KEGG organism pathway
Organism: Haemophilus influenzae Rd KW20 (serotype d) (Prokaryotes > Bacteria > other Gammaproteobacteria > Haemophilus)
The steps and any description are KEGG's general ones. This genome's genes are matched to them by orthology.

[Reactions]
- sn-Glycerol 3-phosphate => 1-Acyl-sn-glycerol 3-phosphate. sn-Glycerol 3-phosphate + Acyl-CoA <=> 1-Acyl-sn-glycerol 3-phosphate + CoA (R00851, EC 2.3.1.15). Catalysed by glycerol-3-phosphate O-acyltransferase: HI_0748.
- 1-Acyl-sn-glycerol 3-phosphate => Phosphatidate. Phosphatidate + CoA <=> 1-Acyl-sn-glycerol 3-phosphate + Acyl-CoA (R02241, EC 2.3.1.51). Catalysed by 1-acyl-sn-glycerol-3-phosphate acyltransferase: HI_0734.
- Glycerol => sn-Glycerol 3-phosphate. ATP + Glycerol <=> ADP + sn-Glycerol 3-phosphate (R00847, EC 2.7.1.30). Catalysed by glycerol kinase: HI_0691.
- Acyl phosphate + sn-Glycerol 3-phosphate => 1-Acyl-sn-glycerol 3-phosphate. Acyl phosphate + sn-Glycerol 3-phosphate <=> 1-Acyl-sn-glycerol 3-phosphate + Orthophosphate (R12241, EC 2.3.1.275). Catalysed by acyl phosphate:glycerol-3-phosphate acyltransferase: HI_0266.
- 1,2-Diacyl-sn-glycerol => Phosphatidate. ATP + 1,2-Diacyl-sn-glycerol <=> ADP + Phosphatidate (R02240, EC 2.7.1.107). Catalysed by diacylglycerol kinase (ATP): HI_0335.
- D-Glycerate => 2-Phospho-D-glycerate. D-Glycerate + ATP <=> 2-Phospho-D-glycerate + ADP (R08572, EC 2.7.1.165). Catalysed by glycerate 2-kinase: HI_0091.

Name of this pathway: Glycerolipid metabolism - Haemophilus influenzae Rd KW20 (serotype d)
KEGG pathway hin00561
Class: Metabolism > Lipid metabolism
